ptrich_4.1_plastid_Thylakoid_Reconstruction_ComplexFix_070224 (samseaver/RNASeq_Enzyme_Abundance): oleate biosynthesis I (plants)
Organism: an organism or community that the file does not name
3 reactions and 11 genes.
The model file names no subsystems; reactions are grouped by the subsystem or pathway that their identifiers have in BiGG, VMH, KEGG or MetaCyc, so a group may be only a fragment of its pathway.

1. RXN-7903, EC 1.14.19.2
   O2 + Stearoyl-[acyl-carrier protein] + Reduced-ferredoxins <=> 2 H2O + O-(S-(9Z)-octadecenoylpantetheine-4'-phosphoryl)-L-serine residue + Oxidized-ferredoxins  (d0)
   Genes: Potri.013G127300 or Potri.010G179400 or Potri.008G077900 or Potri.010G179500 or Potri.002G209602

2. Acyl-[acyl-carrier protein] hydrolase, EC 3.1.2.14
   O-(S-(9Z)-octadecenoylpantetheine-4'-phosphoryl)-L-serine residue + H2O + H+ <=> Oleate + ACP  (d0)
   Genes: Potri.018G072700 or Potri.006G157200 or Potri.002G245600 or Potri.006G155800

3. acyl coa transferase (c18:1(c9)), EC 6.2.1.3
   Oleate + ATP + CoA => cis-octadec-9-enoyl-coa + PPi + AMP + H+  (d0)
   Genes: Potri.002G084100 or Potri.005G177500